One subsystem of faecalibacterium_taiwanense (brovolia/bacmodel), a genome-scale metabolic model of Faecalibacterium taiwanense: 4 reactions and 1 gene.

- Isopentenyldiphosphate ⇌ DMAPP in the cytosol. Isopentenyl-diphosphate delta3-delta2-isomerase (EC 5.3.3.2), no gene assigned.
- Isopentenyldiphosphate + DMAPP ⇌ PPi + H+ + Geranyldiphosphate in the cytosol. Dimethylallyl-diphosphate:isopentenyl-diphosphate (EC 2.5.1.1), encoded by scaffold3_size318724_230.
- Isopentenyldiphosphate + Geranyldiphosphate → PPi + H+ + Farnesyldiphosphate in the cytosol. Geranyl-diphosphate:isopentenyl-diphosphate geranyltrans-transferase (EC 2.5.1.10), encoded by scaffold3_size318724_230.
- Isopentenyl phosphate ⇌ DMAP in the cytosol. Isopentenyl phosphate isomerase (EC 5.3.3.2), no gene assigned.

Subsystem: bisabolene biosynthesis (engineered)